Cardiolipin Biosynthesis CL(10:0/12:0/24:0/26:0) (SMP0003195, PW003993)

Organism: Saccharomyces cerevisiae
Category: Metabolite Pathway / Metabolic

Description:
The biosynthesis of cardiolipin (CL) begins in the endoplasmic reticulum. Glycerone phosphate interacts with an NADPH resulting in the release of NADP and glycerol 3-phosphate. Glycerol 3-phosphate reacts with glycerol-3-phosphate O-acyltransferase resulting in the release of 1-acyl-sn-glycerol 3-phosphate (lysophosphatidic acid or LysoPA). The resulting compound reacts with an acyl-CoA via lysophosphatidate acyltransferase, resulting in the release of a phosphatidic acid (PA or 1,2-diacyl-sn-glycerol 3-phosphate). Phosphatidic acid is transported to the mitochondrial outer membrane. Once in, it gets transported into the mitochondrial inner membrane. The phosphatidic acid reacts with cytidine triphosphate through a phosphatidate cytidyltransferase resulting in the release of a CDP-diacylglycerol (CDP-DG). The resulting compound reacts with a glycerol 3-phosphate through a CDP-diacylglycerol-glycerol-3-phosphate 3-phosphatidyltransferase resulting in the release of cytidine monophosphate and phosphatidylglycerophosphate (PGP). PGP reacts with phosphatidylglycerophosphatase GEP4 resulting in the release of phosphatidylglycerol (PG). PG reacts with a CDP-DG through a cardiolipin synthase resulting in the release of CL and cytidine monophosphate. Cardiolipin remodelling begins with the removal of an acyl chain to form 1-monolysocardiolipin (1-MLCL) via the lipase Cld1p. This is followed by the enzyme Taz1p transferring an acyl chain from a phospholipid (e.g. phosphatidylcholine) to reform cardiolipin.

Proteins:
Glycerol-3-phosphate O-acyltransferase 2 (GPT2, P36148); Glycerol-3-phosphate O-acyltransferase 1 (SCT1, P32784); acyl-CoA:lyso-phospholipid acyltransferase (ALE1, Q08548); Probable 1-acyl-sn-glycerol-3-phosphate acyltransferase (SLC1, P33333); Lipase 4 (TGL4, P36165); Lysophosphatidic acid:oleoyl-CoA acyltransferase 1 (LOA1, Q06508); Lipase 5 (TGL5, Q12043); CDP-diacylglycerol--glycerol-3-phosphate 3-phosphatidyltransferase (PGS1, P25578); Phosphatidate cytidylyltransferase, mitochondrial (TAM41, P53230); Phosphatidylglycerophosphatase GEP4, mitochondrial (GEP4, P38812); Protein UPS1, mitochondrial (UPS1, Q05776); Mitochondrial distribution and morphology protein 34 (MDM34, P53083); Phosphatidate cytidylyltransferase (CDS1, P38221); Mitochondrial distribution and morphology protein 35 (MDM35, O60200); Maintenance of mitochondrial morphology protein 1 (MMM1, P41800); Mitochondrial distribution and morphology protein 10 (MDM10, P18409); Mitochondrial distribution and morphology protein 12 (MDM12, Q92328); Cardiolipin synthase (CMP-forming) (CRD1, Q07560); lipase Cldp1 (CENPK1137D_3078, N1P9W4); transacylase Taz1p (CENPK1137D_1833, N1NWI7)

Metabolites:
(2E)-Hexadecenoyl-CoA; 1-MLCL(0:0/10:0/12:0/24:0); 1-palmitoylglycerol 3-phosphate; 2-MLCL(10:0/12:0/24:0/0:0); CDP-DG(10:0/12:0); CDP-DG(24:0/26:0); CL(10:0/12:0/24:0/26:0); Coenzyme A; Cytidine monophosphate; Cytidine triphosphate; Glycerol 3-phosphate; Glycerone phosphate; Hydrogen Ion; NADP; NADPH; PA(10:0/12:0); PG(16:0/16:0); PGP(16:0/16:0); Palmityl-CoA; Phosphate; Pyrophosphate; Water

Reactions and transport:
1. Hydrogen Ion + Glycerone phosphate + NADPH => NADP + Glycerol 3-phosphate
2. (2E)-Hexadecenoyl-CoA + Glycerol 3-phosphate => Coenzyme A + 1-palmitoylglycerol 3-phosphate; enzyme: Glycerol-3-phosphate O-acyltransferase (GPT2, SCT1)
3. Palmityl-CoA + 1-palmitoylglycerol 3-phosphate => Coenzyme A + PA(10:0/12:0); enzyme: oleoyl-CoA: lysophosphatidate acyltransferase (LOA1, ALE1, TGL4, SLC1, TGL5)
4. Transport: PA(10:0/12:0) [Endoplasmic Reticulum] => PA(10:0/12:0) [Mitochondrial Outer Membrane]; transporter: ERMES COMPLEX (MMM1, MDM12, MDM10, MDM34)
5. Transport: PA(10:0/12:0) [Mitochondrial Outer Membrane] => PA(10:0/12:0) [Inner Membrane]; transporter: Ups1/Mdm35p heterodimer (UPS1, MDM35)
6. PA(10:0/12:0) + Cytidine triphosphate + Hydrogen Ion => CDP-DG(10:0/12:0) + Pyrophosphate; enzyme: Phosphatidate cytidylyltransferase (CDS1, TAM41); EC 2.7.7.41
7. CDP-DG(10:0/12:0) + Glycerol 3-phosphate => Cytidine monophosphate + PGP(16:0/16:0) + Hydrogen Ion; enzyme: CDP-diacylglycerol--glycerol-3-phosphate 3-phosphatidyltransferase (PGS1); EC 2.7.8.5
8. Water + PGP(16:0/16:0) => PG(16:0/16:0) + Phosphate; enzyme: Phosphatidylglycerophosphatase GEP4, mitochondrial (GEP4); EC 3.1.3.27
9. PG(16:0/16:0) + CDP-DG(24:0/26:0) => Cytidine monophosphate + Hydrogen Ion + CL(10:0/12:0/24:0/26:0); enzyme: Cardiolipin synthase (CMP-forming) (CRD1); EC 2.7.8.41
10. CL(10:0/12:0/24:0/26:0) => CL(10:0/12:0/24:0/26:0) (the change is not specified)
11. CL(10:0/12:0/24:0/26:0) => 1-MLCL(0:0/10:0/12:0/24:0); enzyme: lipase Cldp1 (CENPK1137D_3078)
12. 1-MLCL(0:0/10:0/12:0/24:0) => 2-MLCL(10:0/12:0/24:0/0:0)
13. 2-MLCL(10:0/12:0/24:0/0:0) => 2-MLCL(10:0/12:0/24:0/0:0) (the change is not specified)
14. 2-MLCL(10:0/12:0/24:0/0:0) => CL(10:0/12:0/24:0/26:0); enzyme: transacylase Taz1p (CENPK1137D_1833)

References:
PMID 8196651, PMID 7961476, PMID 15210723, PMID 7476212, PMID 8789261, PMID 9169874, PMID 11544256, PMID 8196765, PMID 24374639, PMID 7608137, PMID 1332308, PMID 8972579, PMID 8203164